Phenylalanine metabolism - Lactococcus lactis subsp. cremoris SK11
KEGG pathway llc00360
Organism: Lactococcus lactis subsp. cremoris SK11 (Prokaryotes > Bacteria > Bacilli > Lactococcus)
Projected from a reference pathway through KEGG orthologs, so not all of it need apply to this organism.
Class: Metabolism > Amino acid metabolism

Reactions:
- Phenylpyruvate <=> L-Phenylalanine. L-Phenylalanine + 2-Oxoglutarate <=> Phenylpyruvate + L-Glutamate (R00694, EC 2.6.1.9). Catalysed by histidinol-phosphate aminotransferase: LACR_1336.
- 2-Phenylacetamide => Phenylacetic acid. 2-Phenylacetamide + H2O <=> Phenylacetic acid + Ammonia (R02540, EC 3.5.1.4). Catalysed by amidase: LACR_0172.
